A KEGG organism pathway
Organism: Aminobacter sp. NyZ550 (Prokaryotes > Bacteria > Alphaproteobacteria > Aminobacter)
Derived from the reference map by orthology, which does not show that the pathway is active here.
Only part of this genome's gene assignments is listed here.

## Reactions
- 7-Methyl-3-oxo-6-octenoyl-CoA => 5-Methylhex-4-enoyl-CoA. 7-Methyl-3-oxo-6-octenoyl-CoA + CoA <=> 5-Methylhex-4-enoyl-CoA + Acetyl-CoA (R08091, EC 2.3.1.16). Catalysed by acetyl-CoA acyltransferase: N7E70_017970.
- (2E)-5-Methylhexa-2,4-dienoyl-CoA => 3-Hydroxy-5-methylhex-4-enoyl-CoA. (2E)-5-Methylhexa-2,4-dienoyl-CoA + H2O <=> 3-Hydroxy-5-methylhex-4-enoyl-CoA (R08093, EC 4.2.1.17). Catalysed by 3-hydroxyacyl-CoA dehydrogenase / enoyl-CoA hydratase / 3-hydroxybutyryl-CoA epimerase: N7E70_026370.
- 3-Hydroxy-5-methylhex-4-enoyl-CoA => 5-Methyl-3-oxo-4-hexenoyl-CoA. 3-Hydroxy-5-methylhex-4-enoyl-CoA + NAD+ <=> 5-Methyl-3-oxo-4-hexenoyl-CoA + NADH + H+ (R08094, EC 1.1.1.35). Catalysed by 3-hydroxyacyl-CoA dehydrogenase / enoyl-CoA hydratase / 3-hydroxybutyryl-CoA epimerase: N7E70_026370.
- 5-Methyl-3-oxo-4-hexenoyl-CoA => 3-Methylcrotonyl-CoA. 5-Methyl-3-oxo-4-hexenoyl-CoA + CoA <=> 3-Methylcrotonyl-CoA + Acetyl-CoA (R08095, EC 2.3.1.16). Catalysed by acetyl-CoA acyltransferase: N7E70_017970.
- cis-2-Methyl-5-isopropylhexa-2,5-dienoyl-CoA => 3-Hydroxy-2,6-dimethyl-5-methylene-heptanoyl-CoA. cis-2-Methyl-5-isopropylhexa-2,5-dienoyl-CoA + H2O <=> 3-Hydroxy-2,6-dimethyl-5-methylene-heptanoyl-CoA (R06411, EC 4.2.1.17). Catalysed by 3-hydroxyacyl-CoA dehydrogenase / enoyl-CoA hydratase / 3-hydroxybutyryl-CoA epimerase: N7E70_026370.
- trans-2-Methyl-5-isopropylhexa-2,5-dienoyl-CoA => 3-Hydroxy-2,6-dimethyl-5-methylene-heptanoyl-CoA. trans-2-Methyl-5-isopropylhexa-2,5-dienoyl-CoA + H2O <=> 3-Hydroxy-2,6-dimethyl-5-methylene-heptanoyl-CoA (R06412, EC 4.2.1.17). Catalysed by 3-hydroxyacyl-CoA dehydrogenase / enoyl-CoA hydratase / 3-hydroxybutyryl-CoA epimerase: N7E70_026370.

The pathway described above: Pinene, camphor and geraniol degradation - Aminobacter sp. NyZ550
KEGG pathway amio00907
Class: Metabolism > Metabolism of terpenoids and polyketides
